One subsystem of Post-synaptic neuron GSMM (SchroederLabWSU/ecMMU1868-TPS), a genome-scale metabolic model of Mus musculus: 1421 reactions and 65 genes (part 7 of 11).

807. Spontaneous conversion of glucuronide (G2) to lactone form of atorvastatin
   atorvastatin-acyl-glucuronide / G2 [endoplasmic_reticulum] + 0.910841 prot_standard [cytoplasm] -> atorvastatin-lactone [endoplasmic_reticulum] + D-Glucuronate [endoplasmic_reticulum]

808. Glucuronidation of atorvastatin to atorvastatin acyl glucuronide (G2) in hepatocytes
   atorvastatin-acid [endoplasmic_reticulum] + 0.0116537 prot_B2RT14 [cytoplasm] + Uridine-5'-Diphosphate-Glucuronate [endoplasmic_reticulum] -> atorvastatin-acyl-glucuronide / G2 [endoplasmic_reticulum] + Uridine Diphosphate [endoplasmic_reticulum]
   Genes: Ugt1a5

809. Glucuronidation of atorvastatin to atorvastatin acyl glucuronide (G2) in hepatocytes
   atorvastatin-acid [endoplasmic_reticulum] + 0.0116487 prot_Q63886 [cytoplasm] + Uridine-5'-Diphosphate-Glucuronate [endoplasmic_reticulum] -> atorvastatin-acyl-glucuronide / G2 [endoplasmic_reticulum] + Uridine Diphosphate [endoplasmic_reticulum]
   Genes: Ugt1a1

810. Glucuronidation of atorvastatin to atorvastatin acyl glucuronide (G2) in hepatocytes
   atorvastatin-acid [endoplasmic_reticulum] + 0.0117232 prot_Q6XL46 [cytoplasm] + Uridine-5'-Diphosphate-Glucuronate [endoplasmic_reticulum] -> atorvastatin-acyl-glucuronide / G2 [endoplasmic_reticulum] + Uridine Diphosphate [endoplasmic_reticulum]
   Genes: Ugt1a9

811. Glucuronidation of atorvastatin to atorvastatin acyl glucuronide (G2) in hepatocytes
   atorvastatin-acid [endoplasmic_reticulum] + 0.00440014 prot_D3Z7G0 [cytoplasm] + Uridine-5'-Diphosphate-Glucuronate [endoplasmic_reticulum] -> atorvastatin-acyl-glucuronide / G2 [endoplasmic_reticulum] + Uridine Diphosphate [endoplasmic_reticulum]
   Genes: Ugt1a10

812. Glucuronidation of atorvastatin to atorvastatin acyl glucuronide (G2) in hepatocytes
   atorvastatin-acid [endoplasmic_reticulum] + 0.0117464 prot_Q3UEI8 [cytoplasm] + Uridine-5'-Diphosphate-Glucuronate [endoplasmic_reticulum] -> atorvastatin-acyl-glucuronide / G2 [endoplasmic_reticulum] + Uridine Diphosphate [endoplasmic_reticulum]
   Genes: Ugt2b35

813. Glucuronidation of atorvastatin to atorvastatin acyl glucuronide (G2) in hepatocytes
   atorvastatin-acid [endoplasmic_reticulum] + 0.0113713 prot_B7ZP03 [cytoplasm] + Uridine-5'-Diphosphate-Glucuronate [endoplasmic_reticulum] -> atorvastatin-acyl-glucuronide / G2 [endoplasmic_reticulum] + Uridine Diphosphate [endoplasmic_reticulum]
   Genes: Ugt2b36

814. Glucuronidation of atorvastatin to atorvastatin ether glucuronide (G1) in hepatocytes
   atorvastatin-acid [endoplasmic_reticulum] + 0.0116948 prot_P70691 [cytoplasm] + 2 Uridine-5'-Diphosphate-Glucuronate [endoplasmic_reticulum] -> atorvastatin-ether-glucuronide -G1 [endoplasmic_reticulum] + 2 H+ [endoplasmic_reticulum] + 2 Uridine Diphosphate [endoplasmic_reticulum]
   Genes: Ugt1a2

815. Spontaneous conversion of atorvastatin ether glucuronide (G1) to atorvastatin-acid
   atorvastatin-ether-glucuronide -G1 [endoplasmic_reticulum] + 2 H2O [endoplasmic_reticulum] + 0.910841 prot_standard [cytoplasm] -> atorvastatin-acid [endoplasmic_reticulum] + 2 D-Glucuronate [endoplasmic_reticulum]

816. Glucuronidation of atorvastatin to atorvastatin ether glucuronide (G1) in hepatocytes
   atorvastatin-acid [endoplasmic_reticulum] + 0.0116537 prot_B2RT14 [cytoplasm] + 2 Uridine-5'-Diphosphate-Glucuronate [endoplasmic_reticulum] -> atorvastatin-ether-glucuronide -G1 [endoplasmic_reticulum] + 2 H+ [endoplasmic_reticulum] + 2 Uridine Diphosphate [endoplasmic_reticulum]
   Genes: Ugt1a5

817. Glucuronidation of atorvastatin to atorvastatin ether glucuronide (G1) in hepatocytes
   atorvastatin-acid [endoplasmic_reticulum] + 0.0117232 prot_Q6XL46 [cytoplasm] + 2 Uridine-5'-Diphosphate-Glucuronate [endoplasmic_reticulum] -> atorvastatin-ether-glucuronide -G1 [endoplasmic_reticulum] + 2 H+ [endoplasmic_reticulum] + 2 Uridine Diphosphate [endoplasmic_reticulum]
   Genes: Ugt1a9

818. Glucuronidation of atorvastatin to atorvastatin ether glucuronide (G1) in hepatocytes
   atorvastatin-acid [endoplasmic_reticulum] + 0.00440014 prot_D3Z7G0 [cytoplasm] + 2 Uridine-5'-Diphosphate-Glucuronate [endoplasmic_reticulum] -> atorvastatin-ether-glucuronide -G1 [endoplasmic_reticulum] + 2 H+ [endoplasmic_reticulum] + 2 Uridine Diphosphate [endoplasmic_reticulum]
   Genes: Ugt1a10

819. Oxidation of 3-alpha-iso-pravastatin to 5,6-epoxy-3-alpha-iso-pravastatin in hepatocytes
   3-alpha-iso-pravastatin [endoplasmic_reticulum] + H+ [endoplasmic_reticulum] + NADPH [endoplasmic_reticulum] + Oxygen [endoplasmic_reticulum] + 0.13059 prot_D3Z707 [cytoplasm] -> 5,6-epoxy-3-alpha-iso-pravastatin [endoplasmic_reticulum] + H2O [endoplasmic_reticulum] + NADP+ [endoplasmic_reticulum]
   Genes: Cyp3a25

820. 56EPPVSitr
   5,6-epoxy-3-alpha-iso-pravastatin [endoplasmic_reticulum] -> 5,6-epoxy-3-alpha-iso-pravastatin [cytoplasm]

821. 56EPPVSitr (reversible)
   5,6-epoxy-3-alpha-iso-pravastatin [cytoplasm] -> 5,6-epoxy-3-alpha-iso-pravastatin [endoplasmic_reticulum]

822. Efflux of 5,6-epoxy-3-alpha-iso-pravastatin into bile
   5,6-epoxy-3-alpha-iso-pravastatin [cytoplasm] + ATP [cytoplasm] + H2O [cytoplasm] + 0.312993 prot_Q9JL42 [cytoplasm] -> 5,6-epoxy-3-alpha-iso-pravastatin [extracellular] + ADP [cytoplasm] + H+ [cytoplasm] + Orthophosphate [cytoplasm]
   Genes: Abcc2

823. Exit of 5,6-epoxy-3-alpha-iso-pravastatin into hepatic vein (reversible)
   5,6-epoxy-3-alpha-iso-pravastatin [extracellular] -> 5,6-epoxy-3-alpha-iso-pravastatin [cytoplasm]

824. Efflux of 5,6-epoxy-3-alpha-iso-pravastatin into bile
   5,6-epoxy-3-alpha-iso-pravastatin [cytoplasm] + ATP [cytoplasm] + H2O [cytoplasm] + 0.519734 prot_A0A0N4SWA2 [cytoplasm] -> 5,6-epoxy-3-alpha-iso-pravastatin [extracellular] + ADP [cytoplasm] + H+ [cytoplasm] + Orthophosphate [cytoplasm]
   Genes: Abcg2

825. Efflux of 5,6-epoxy-3-alpha-iso-pravastatin into bile
   5,6-epoxy-3-alpha-iso-pravastatin [cytoplasm] + ATP [cytoplasm] + H2O [cytoplasm] + 0.252205 prot_Q9JL39 [cytoplasm] -> 5,6-epoxy-3-alpha-iso-pravastatin [extracellular] + ADP [cytoplasm] + H+ [cytoplasm] + Orthophosphate [cytoplasm]
   Genes: Abcb11

826. Exit of 5,6-epoxy-3-alpha-iso-pravastatin into hepatic vein
   5,6-epoxy-3-alpha-iso-pravastatin [cytoplasm] -> 5,6-epoxy-3-alpha-iso-pravastatin [extracellular]

827. Oxidation of 3-alpha-iso-pravastatin to 5,6-epoxy-3-alpha-iso-pravastatin in hepatocytes
   3-alpha-iso-pravastatin [endoplasmic_reticulum] + H+ [endoplasmic_reticulum] + NADPH [endoplasmic_reticulum] + Oxygen [endoplasmic_reticulum] + 0.526455 prot_Q3UW87 [cytoplasm] -> 5,6-epoxy-3-alpha-iso-pravastatin [endoplasmic_reticulum] + H2O [endoplasmic_reticulum] + NADP+ [endoplasmic_reticulum]
   Genes: Cyp3a13

828. Oxidation of 3-alpha-iso-pravastatin to 5,6-epoxy-3-alpha-iso-pravastatin in hepatocytes
   3-alpha-iso-pravastatin [endoplasmic_reticulum] + H+ [endoplasmic_reticulum] + NADPH [endoplasmic_reticulum] + Oxygen [endoplasmic_reticulum] + 0.357375 prot_Q2KHL4 [cytoplasm] -> 5,6-epoxy-3-alpha-iso-pravastatin [endoplasmic_reticulum] + H2O [endoplasmic_reticulum] + NADP+ [endoplasmic_reticulum]
   Genes: Cyp3a16

829. Oxidation of 3-alpha-iso-pravastatin to 5,6-epoxy-3-alpha-iso-pravastatin in hepatocytes
   3-alpha-iso-pravastatin [endoplasmic_reticulum] + H+ [endoplasmic_reticulum] + NADPH [endoplasmic_reticulum] + Oxygen [endoplasmic_reticulum] + 3.34191 prot_Q9EQW4 [cytoplasm] -> 5,6-epoxy-3-alpha-iso-pravastatin [endoplasmic_reticulum] + H2O [endoplasmic_reticulum] + NADP+ [endoplasmic_reticulum]
   Genes: Cyp3a44

830. Oxidation of 3-alpha-iso-pravastatin to 5,6-epoxy-3-alpha-iso-pravastatin in hepatocytes
   3-alpha-iso-pravastatin [endoplasmic_reticulum] + H+ [endoplasmic_reticulum] + NADPH [endoplasmic_reticulum] + Oxygen [endoplasmic_reticulum] + 0.304686 prot_Q3UEN8 [cytoplasm] -> 5,6-epoxy-3-alpha-iso-pravastatin [endoplasmic_reticulum] + H2O [endoplasmic_reticulum] + NADP+ [endoplasmic_reticulum]
   Genes: Cyp3a11

831. Oxidation of 3-alpha-iso-pravastatin to 5,6-epoxy-3-alpha-iso-pravastatin in hepatocytes
   3-alpha-iso-pravastatin [endoplasmic_reticulum] + H+ [endoplasmic_reticulum] + NADPH [endoplasmic_reticulum] + Oxygen [endoplasmic_reticulum] + 0.228801 prot_A0A0G2JE14 [cytoplasm] -> 5,6-epoxy-3-alpha-iso-pravastatin [endoplasmic_reticulum] + H2O [endoplasmic_reticulum] + NADP+ [endoplasmic_reticulum]
   Genes: Cyp3a59

832. Oxidation of 3-alpha-iso-pravastatin to 5,6-epoxy-3-alpha-iso-pravastatin in hepatocytes
   3-alpha-iso-pravastatin [endoplasmic_reticulum] + H+ [endoplasmic_reticulum] + NADPH [endoplasmic_reticulum] + Oxygen [endoplasmic_reticulum] + 1.23229 prot_D3YYZ0 [cytoplasm] -> 5,6-epoxy-3-alpha-iso-pravastatin [endoplasmic_reticulum] + H2O [endoplasmic_reticulum] + NADP+ [endoplasmic_reticulum]
   Genes: Cyp3a57

833. Oxidation of 3-alpha-iso-pravastatin to 5,6-epoxy-3-alpha-iso-pravastatin in hepatocytes
   3-alpha-iso-pravastatin [endoplasmic_reticulum] + H+ [endoplasmic_reticulum] + NADPH [endoplasmic_reticulum] + Oxygen [endoplasmic_reticulum] + 0.224103 prot_Q9JMA7 [cytoplasm] -> 5,6-epoxy-3-alpha-iso-pravastatin [endoplasmic_reticulum] + H2O [endoplasmic_reticulum] + NADP+ [endoplasmic_reticulum]
   Genes: Cyp3a41b

834. Oxidation of 3-alpha-iso-pravastatin to 7-hydroxy-3-alpha-iso-pravastatin in hepatocytes
   3-alpha-iso-pravastatin [endoplasmic_reticulum] + H+ [endoplasmic_reticulum] + NADPH [endoplasmic_reticulum] + Oxygen [endoplasmic_reticulum] + 0.13059 prot_D3Z707 [cytoplasm] -> 7-hydroxy-3-alpha-iso-pravastatin [endoplasmic_reticulum] + H2O [endoplasmic_reticulum] + NADP+ [endoplasmic_reticulum]
   Genes: Cyp3a25

835. 7HPVSitr
   7-hydroxy-3-alpha-iso-pravastatin [endoplasmic_reticulum] -> 7-hydroxy-3-alpha-iso-pravastatin [cytoplasm]

836. 7HPVSitr (reversible)
   7-hydroxy-3-alpha-iso-pravastatin [cytoplasm] -> 7-hydroxy-3-alpha-iso-pravastatin [endoplasmic_reticulum]

837. Efflux of 7-hydroxy-3-alpha-iso-pravastatin into bile
   7-hydroxy-3-alpha-iso-pravastatin [cytoplasm] + ATP [cytoplasm] + H2O [cytoplasm] + 0.312993 prot_Q9JL42 [cytoplasm] -> 7-hydroxy-3-alpha-iso-pravastatin [extracellular] + ADP [cytoplasm] + H+ [cytoplasm] + Orthophosphate [cytoplasm]
   Genes: Abcc2

838. Exit of 7-hydroxy-3-alpha-iso-pravastatin into hepatic vein (reversible)
   7-hydroxy-3-alpha-iso-pravastatin [extracellular] -> 7-hydroxy-3-alpha-iso-pravastatin [cytoplasm]

839. Efflux of 7-hydroxy-3-alpha-iso-pravastatin into bile
   7-hydroxy-3-alpha-iso-pravastatin [cytoplasm] + ATP [cytoplasm] + H2O [cytoplasm] + 0.519734 prot_A0A0N4SWA2 [cytoplasm] -> 7-hydroxy-3-alpha-iso-pravastatin [extracellular] + ADP [cytoplasm] + H+ [cytoplasm] + Orthophosphate [cytoplasm]
   Genes: Abcg2

840. Efflux of 7-hydroxy-3-alpha-iso-pravastatin into bile
   7-hydroxy-3-alpha-iso-pravastatin [cytoplasm] + ATP [cytoplasm] + H2O [cytoplasm] + 0.252205 prot_Q9JL39 [cytoplasm] -> 7-hydroxy-3-alpha-iso-pravastatin [extracellular] + ADP [cytoplasm] + H+ [cytoplasm] + Orthophosphate [cytoplasm]
   Genes: Abcb11

841. Exit of 7-hydroxy-3-alpha-iso-pravastatin into hepatic vein
   7-hydroxy-3-alpha-iso-pravastatin [cytoplasm] -> 7-hydroxy-3-alpha-iso-pravastatin [extracellular]

842. Oxidation of 3-alpha-iso-pravastatin to 7-hydroxy-3-alpha-iso-pravastatin in hepatocytes
   3-alpha-iso-pravastatin [endoplasmic_reticulum] + H+ [endoplasmic_reticulum] + NADPH [endoplasmic_reticulum] + Oxygen [endoplasmic_reticulum] + 0.526455 prot_Q3UW87 [cytoplasm] -> 7-hydroxy-3-alpha-iso-pravastatin [endoplasmic_reticulum] + H2O [endoplasmic_reticulum] + NADP+ [endoplasmic_reticulum]
   Genes: Cyp3a13

843. Oxidation of 3-alpha-iso-pravastatin to 7-hydroxy-3-alpha-iso-pravastatin in hepatocytes
   3-alpha-iso-pravastatin [endoplasmic_reticulum] + H+ [endoplasmic_reticulum] + NADPH [endoplasmic_reticulum] + Oxygen [endoplasmic_reticulum] + 0.357375 prot_Q2KHL4 [cytoplasm] -> 7-hydroxy-3-alpha-iso-pravastatin [endoplasmic_reticulum] + H2O [endoplasmic_reticulum] + NADP+ [endoplasmic_reticulum]
   Genes: Cyp3a16

844. Oxidation of 3-alpha-iso-pravastatin to 7-hydroxy-3-alpha-iso-pravastatin in hepatocytes
   3-alpha-iso-pravastatin [endoplasmic_reticulum] + H+ [endoplasmic_reticulum] + NADPH [endoplasmic_reticulum] + Oxygen [endoplasmic_reticulum] + 3.34191 prot_Q9EQW4 [cytoplasm] -> 7-hydroxy-3-alpha-iso-pravastatin [endoplasmic_reticulum] + H2O [endoplasmic_reticulum] + NADP+ [endoplasmic_reticulum]
   Genes: Cyp3a44

845. Oxidation of 3-alpha-iso-pravastatin to 7-hydroxy-3-alpha-iso-pravastatin in hepatocytes
   3-alpha-iso-pravastatin [endoplasmic_reticulum] + H+ [endoplasmic_reticulum] + NADPH [endoplasmic_reticulum] + Oxygen [endoplasmic_reticulum] + 0.304686 prot_Q3UEN8 [cytoplasm] -> 7-hydroxy-3-alpha-iso-pravastatin [endoplasmic_reticulum] + H2O [endoplasmic_reticulum] + NADP+ [endoplasmic_reticulum]
   Genes: Cyp3a11

846. Oxidation of 3-alpha-iso-pravastatin to 7-hydroxy-3-alpha-iso-pravastatin in hepatocytes
   3-alpha-iso-pravastatin [endoplasmic_reticulum] + H+ [endoplasmic_reticulum] + NADPH [endoplasmic_reticulum] + Oxygen [endoplasmic_reticulum] + 0.228801 prot_A0A0G2JE14 [cytoplasm] -> 7-hydroxy-3-alpha-iso-pravastatin [endoplasmic_reticulum] + H2O [endoplasmic_reticulum] + NADP+ [endoplasmic_reticulum]
   Genes: Cyp3a59

847. Oxidation of 3-alpha-iso-pravastatin to 7-hydroxy-3-alpha-iso-pravastatin in hepatocytes
   3-alpha-iso-pravastatin [endoplasmic_reticulum] + H+ [endoplasmic_reticulum] + NADPH [endoplasmic_reticulum] + Oxygen [endoplasmic_reticulum] + 1.23229 prot_D3YYZ0 [cytoplasm] -> 7-hydroxy-3-alpha-iso-pravastatin [endoplasmic_reticulum] + H2O [endoplasmic_reticulum] + NADP+ [endoplasmic_reticulum]
   Genes: Cyp3a57

848. Oxidation of 3-alpha-iso-pravastatin to 7-hydroxy-3-alpha-iso-pravastatin in hepatocytes
   3-alpha-iso-pravastatin [endoplasmic_reticulum] + H+ [endoplasmic_reticulum] + NADPH [endoplasmic_reticulum] + Oxygen [endoplasmic_reticulum] + 0.224103 prot_Q9JMA7 [cytoplasm] -> 7-hydroxy-3-alpha-iso-pravastatin [endoplasmic_reticulum] + H2O [endoplasmic_reticulum] + NADP+ [endoplasmic_reticulum]
   Genes: Cyp3a41b

849. 2HIBUPGLUC Sitr
   2-hydroxy S-ibuprofen-glucuronide [endoplasmic_reticulum] -> 2-hydroxy S-ibuprofen-glucuronide [cytoplasm]

850. 2HIBUPGLUC Sitr (reversible)
   2-hydroxy S-ibuprofen-glucuronide [cytoplasm] -> 2-hydroxy S-ibuprofen-glucuronide [endoplasmic_reticulum]

851. Release of 2-hydroxy S-ibuprofen-glucuronide into hepatic vein
   2-hydroxy S-ibuprofen-glucuronide [cytoplasm] -> 2-hydroxy S-ibuprofen-glucuronide [extracellular]

852. Release of 2-hydroxy S-ibuprofen-glucuronide into hepatic vein (reversible)
   2-hydroxy S-ibuprofen-glucuronide [extracellular] -> 2-hydroxy S-ibuprofen-glucuronide [cytoplasm]

853. 2HIBUP Ritr
   2-hydroxy-R-ibuprofen [endoplasmic_reticulum] -> 2-hydroxy-R-ibuprofen [cytoplasm]

854. 2HIBUP Ritr (reversible)
   2-hydroxy-R-ibuprofen [cytoplasm] -> 2-hydroxy-R-ibuprofen [endoplasmic_reticulum]

855. Release of R-2-hydroxy-ibuprofen into hepatic vein
   2-hydroxy-R-ibuprofen [cytoplasm] -> 2-hydroxy-R-ibuprofen [extracellular]

856. Release of R-2-hydroxy-ibuprofen into hepatic vein (reversible)
   2-hydroxy-R-ibuprofen [extracellular] -> 2-hydroxy-R-ibuprofen [cytoplasm]

857. Glucuronidation of S-2-hydroxy ibuprofen
   2-hydroxy-S-ibuprofen [endoplasmic_reticulum] + 0.0116948 prot_P70691 [cytoplasm] + Uridine-5'-Diphosphate-Glucuronate [endoplasmic_reticulum] -> 2-hydroxy S-ibuprofen-glucuronide [endoplasmic_reticulum] + Uridine Diphosphate [endoplasmic_reticulum]
   Genes: Ugt1a2

858. Glucuronidation of S-2-hydroxy ibuprofen
   2-hydroxy-S-ibuprofen [endoplasmic_reticulum] + 0.0117232 prot_Q6XL46 [cytoplasm] + Uridine-5'-Diphosphate-Glucuronate [endoplasmic_reticulum] -> 2-hydroxy S-ibuprofen-glucuronide [endoplasmic_reticulum] + Uridine Diphosphate [endoplasmic_reticulum]
   Genes: Ugt1a9

859. Glucuronidation of S-2-hydroxy ibuprofen
   2-hydroxy-S-ibuprofen [endoplasmic_reticulum] + 0.00440014 prot_D3Z7G0 [cytoplasm] + Uridine-5'-Diphosphate-Glucuronate [endoplasmic_reticulum] -> 2-hydroxy S-ibuprofen-glucuronide [endoplasmic_reticulum] + Uridine Diphosphate [endoplasmic_reticulum]
   Genes: Ugt1a10

860. Glucuronidation of S-2-hydroxy ibuprofen
   2-hydroxy-S-ibuprofen [endoplasmic_reticulum] + 0.0117464 prot_Q3UEI8 [cytoplasm] + Uridine-5'-Diphosphate-Glucuronate [endoplasmic_reticulum] -> 2-hydroxy S-ibuprofen-glucuronide [endoplasmic_reticulum] + Uridine Diphosphate [endoplasmic_reticulum]
   Genes: Ugt2b35

861. Glucuronidation of S-2-hydroxy ibuprofen
   2-hydroxy-S-ibuprofen [endoplasmic_reticulum] + 0.0113713 prot_B7ZP03 [cytoplasm] + Uridine-5'-Diphosphate-Glucuronate [endoplasmic_reticulum] -> 2-hydroxy S-ibuprofen-glucuronide [endoplasmic_reticulum] + Uridine Diphosphate [endoplasmic_reticulum]
   Genes: Ugt2b36

862. 2HIBUP Sitr
   2-hydroxy-S-ibuprofen [endoplasmic_reticulum] -> 2-hydroxy-S-ibuprofen [cytoplasm]

863. 2HIBUP Sitr (reversible)
   2-hydroxy-S-ibuprofen [cytoplasm] -> 2-hydroxy-S-ibuprofen [endoplasmic_reticulum]

864. Release of S-2-hydroxy-ibuprofen into hepatic vein
   2-hydroxy-S-ibuprofen [cytoplasm] -> 2-hydroxy-S-ibuprofen [extracellular]

865. Release of S-2-hydroxy-ibuprofen into hepatic vein (reversible)
   2-hydroxy-S-ibuprofen [extracellular] -> 2-hydroxy-S-ibuprofen [cytoplasm]

866. 3HIBUPGLUC Sitr
   3-hydroxy S-ibuprofen-glucuronide [endoplasmic_reticulum] -> 3-hydroxy S-ibuprofen-glucuronide [cytoplasm]

867. 3HIBUPGLUC Sitr (reversible)
   3-hydroxy S-ibuprofen-glucuronide [cytoplasm] -> 3-hydroxy S-ibuprofen-glucuronide [endoplasmic_reticulum]

868. Release of 3-hydroxy S-ibuprofen-glucuronide into hepatic vein
   3-hydroxy S-ibuprofen-glucuronide [cytoplasm] -> 3-hydroxy S-ibuprofen-glucuronide [extracellular]

869. Release of 3-hydroxy S-ibuprofen-glucuronide into hepatic vein (reversible)
   3-hydroxy S-ibuprofen-glucuronide [extracellular] -> 3-hydroxy S-ibuprofen-glucuronide [cytoplasm]

870. 3HIBUP Ritr
   3-hydroxy R-ibuprofen [endoplasmic_reticulum] -> 3-hydroxy R-ibuprofen [cytoplasm]

871. 3HIBUP Ritr (reversible)
   3-hydroxy R-ibuprofen [cytoplasm] -> 3-hydroxy R-ibuprofen [endoplasmic_reticulum]

872. Release of R-3-hydroxy-ibuprofen into hepatic vein
   3-hydroxy R-ibuprofen [cytoplasm] -> 3-hydroxy R-ibuprofen [extracellular]

873. Release of R-3-hydroxy-ibuprofen into hepatic vein (reversible)
   3-hydroxy R-ibuprofen [extracellular] -> 3-hydroxy R-ibuprofen [cytoplasm]

874. Oxidation of R-3-hydroxy ibuprofen to R-carboxy ibuprofen
   3-hydroxy R-ibuprofen + Oxygen + 0.0167098 prot_D6RJ25 -> R-carboxy ibuprofen + H2O + H+  (cytoplasm)
   Genes: Cyp2c66

875. Release of R-carboxy ibuprofen into hepatic vein
   R-carboxy ibuprofen [cytoplasm] -> R-carboxy ibuprofen [extracellular]

876. Release of R-carboxy ibuprofen into hepatic vein (reversible)
   R-carboxy ibuprofen [extracellular] -> R-carboxy ibuprofen [cytoplasm]

877. Oxidation of R-3-hydroxy ibuprofen to R-carboxy ibuprofen
   3-hydroxy R-ibuprofen + Oxygen + 0.127567 prot_Q148B1 -> R-carboxy ibuprofen + H2O + H+  (cytoplasm)
   Genes: Cyp2c65

878. Glucuronidation of S-3-hydroxy ibuprofen
   3-hydroxy S-ibuprofen [endoplasmic_reticulum] + 0.0116948 prot_P70691 [cytoplasm] + Uridine-5'-Diphosphate-Glucuronate [endoplasmic_reticulum] -> 3-hydroxy S-ibuprofen-glucuronide [endoplasmic_reticulum] + Uridine Diphosphate [endoplasmic_reticulum]
   Genes: Ugt1a2

879. Glucuronidation of S-3-hydroxy ibuprofen
   3-hydroxy S-ibuprofen [endoplasmic_reticulum] + 0.0117232 prot_Q6XL46 [cytoplasm] + Uridine-5'-Diphosphate-Glucuronate [endoplasmic_reticulum] -> 3-hydroxy S-ibuprofen-glucuronide [endoplasmic_reticulum] + Uridine Diphosphate [endoplasmic_reticulum]
   Genes: Ugt1a9

880. Glucuronidation of S-3-hydroxy ibuprofen
   3-hydroxy S-ibuprofen [endoplasmic_reticulum] + 0.00440014 prot_D3Z7G0 [cytoplasm] + Uridine-5'-Diphosphate-Glucuronate [endoplasmic_reticulum] -> 3-hydroxy S-ibuprofen-glucuronide [endoplasmic_reticulum] + Uridine Diphosphate [endoplasmic_reticulum]
   Genes: Ugt1a10

881. Glucuronidation of S-3-hydroxy ibuprofen
   3-hydroxy S-ibuprofen [endoplasmic_reticulum] + 0.0117464 prot_Q3UEI8 [cytoplasm] + Uridine-5'-Diphosphate-Glucuronate [endoplasmic_reticulum] -> 3-hydroxy S-ibuprofen-glucuronide [endoplasmic_reticulum] + Uridine Diphosphate [endoplasmic_reticulum]
   Genes: Ugt2b35

882. Glucuronidation of S-3-hydroxy ibuprofen
   3-hydroxy S-ibuprofen [endoplasmic_reticulum] + 0.0113713 prot_B7ZP03 [cytoplasm] + Uridine-5'-Diphosphate-Glucuronate [endoplasmic_reticulum] -> 3-hydroxy S-ibuprofen-glucuronide [endoplasmic_reticulum] + Uridine Diphosphate [endoplasmic_reticulum]
   Genes: Ugt2b36

883. 3HIBUP Sitr
   3-hydroxy S-ibuprofen [endoplasmic_reticulum] -> 3-hydroxy S-ibuprofen [cytoplasm]

884. 3HIBUP Sitr (reversible)
   3-hydroxy S-ibuprofen [cytoplasm] -> 3-hydroxy S-ibuprofen [endoplasmic_reticulum]

885. Release of S-3-hydroxy-ibuprofen into hepatic vein
   3-hydroxy S-ibuprofen [cytoplasm] -> 3-hydroxy S-ibuprofen [extracellular]

886. Release of S-3-hydroxy-ibuprofen into hepatic vein (reversible)
   3-hydroxy S-ibuprofen [extracellular] -> 3-hydroxy S-ibuprofen [cytoplasm]

887. Oxidation of S-3-hydroxy ibuprofen to S-carboxy ibuprofen
   3-hydroxy S-ibuprofen + Oxygen + 0.0167098 prot_D6RJ25 -> S-carboxy ibuprofen + H2O + H+  (cytoplasm)
   Genes: Cyp2c66

888. CARIBUP Sitr
   S-carboxy ibuprofen [cytoplasm] -> S-carboxy ibuprofen [endoplasmic_reticulum]

889. Glucuronidation of S-carboxy ibuprofen
   S-carboxy ibuprofen [endoplasmic_reticulum] + 0.0116948 prot_P70691 [cytoplasm] + Uridine-5'-Diphosphate-Glucuronate [endoplasmic_reticulum] -> S-carboxy ibuprofen glucuronide [endoplasmic_reticulum] + Uridine Diphosphate [endoplasmic_reticulum]
   Genes: Ugt1a2

890. CARIBUPGLU Sitr (reversible)
   S-carboxy ibuprofen glucuronide [endoplasmic_reticulum] -> S-carboxy ibuprofen glucuronide [cytoplasm]

891. Release of S-carboxy ibuprofen glucuronide into hepatic vein
   S-carboxy ibuprofen glucuronide [cytoplasm] -> S-carboxy ibuprofen glucuronide [extracellular]

892. Release of S-carboxy ibuprofen glucuronide into hepatic vein (reversible)
   S-carboxy ibuprofen glucuronide [extracellular] -> S-carboxy ibuprofen glucuronide [cytoplasm]

893. CARIBUPGLU Sitr
   S-carboxy ibuprofen glucuronide [cytoplasm] -> S-carboxy ibuprofen glucuronide [endoplasmic_reticulum]

894. Glucuronidation of S-carboxy ibuprofen
   S-carboxy ibuprofen [endoplasmic_reticulum] + 0.0117232 prot_Q6XL46 [cytoplasm] + Uridine-5'-Diphosphate-Glucuronate [endoplasmic_reticulum] -> S-carboxy ibuprofen glucuronide [endoplasmic_reticulum] + Uridine Diphosphate [endoplasmic_reticulum]
   Genes: Ugt1a9

895. Glucuronidation of S-carboxy ibuprofen
   S-carboxy ibuprofen [endoplasmic_reticulum] + 0.00440014 prot_D3Z7G0 [cytoplasm] + Uridine-5'-Diphosphate-Glucuronate [endoplasmic_reticulum] -> S-carboxy ibuprofen glucuronide [endoplasmic_reticulum] + Uridine Diphosphate [endoplasmic_reticulum]
   Genes: Ugt1a10

896. Glucuronidation of S-carboxy ibuprofen
   S-carboxy ibuprofen [endoplasmic_reticulum] + 0.0117464 prot_Q3UEI8 [cytoplasm] + Uridine-5'-Diphosphate-Glucuronate [endoplasmic_reticulum] -> S-carboxy ibuprofen glucuronide [endoplasmic_reticulum] + Uridine Diphosphate [endoplasmic_reticulum]
   Genes: Ugt2b35

897. Glucuronidation of S-carboxy ibuprofen
   S-carboxy ibuprofen [endoplasmic_reticulum] + 0.0113713 prot_B7ZP03 [cytoplasm] + Uridine-5'-Diphosphate-Glucuronate [endoplasmic_reticulum] -> S-carboxy ibuprofen glucuronide [endoplasmic_reticulum] + Uridine Diphosphate [endoplasmic_reticulum]
   Genes: Ugt2b36

898. CARIBUP Sitr (reversible)
   S-carboxy ibuprofen [endoplasmic_reticulum] -> S-carboxy ibuprofen [cytoplasm]

899. Release of S-carboxy ibuprofen into hepatic vein
   S-carboxy ibuprofen [cytoplasm] -> S-carboxy ibuprofen [extracellular]

900. Release of S-carboxy ibuprofen into hepatic vein (reversible)
   S-carboxy ibuprofen [extracellular] -> S-carboxy ibuprofen [cytoplasm]

901. Oxidation of S-3-hydroxy ibuprofen to S-carboxy ibuprofen
   3-hydroxy S-ibuprofen + Oxygen + 0.127567 prot_Q148B1 -> S-carboxy ibuprofen + H2O + H+  (cytoplasm)
   Genes: Cyp2c65

902. Conversion of 3-hydroxy-lovastatin lactone to acid form
   3''-hydroxy-lovastatin lactone form + H2O + 1.55739 prot_Q99JS7 -> 3''-hydroxy-lovastatin acid form + H+  (cytoplasm)
   Genes: Pon3

903. Release of 3-hydroxy-lovastatin acid form into bile
   3''-hydroxy-lovastatin acid form [cytoplasm] + ATP [cytoplasm] + H2O [cytoplasm] -> 3''-hydroxy-lovastatin acid form [extracellular] + ADP [cytoplasm] + H+ [cytoplasm] + Orthophosphate [cytoplasm]

904. 3HLVSTitr
   3''-hydroxy-lovastatin lactone form [endoplasmic_reticulum] -> 3''-hydroxy-lovastatin lactone form [cytoplasm]

905. 3HLVSTitr (reversible)
   3''-hydroxy-lovastatin lactone form [cytoplasm] -> 3''-hydroxy-lovastatin lactone form [endoplasmic_reticulum]

906. 3HPVSCOAitm
   3'-S-hydroxy-pravastatin-CoA [mitochondrion] -> 3'-S-hydroxy-pravastatin-CoA [cytoplasm]

907. 3HPVSCOAitm (reversible)
   3'-S-hydroxy-pravastatin-CoA [cytoplasm] -> 3'-S-hydroxy-pravastatin-CoA [mitochondrion]

908. 3HPVSCOAitx
   3'-S-hydroxy-pravastatin-CoA [cytoplasm] -> 3'-S-hydroxy-pravastatin-CoA [peroxisome]

909. 3HPVSCOAitx (reversible)
   3'-S-hydroxy-pravastatin-CoA [peroxisome] -> 3'-S-hydroxy-pravastatin-CoA [cytoplasm]

910. 3HPVSTETCOAitm
   3'-S-hydroxy-pravastatin-tetranor-CoA [mitochondrion] -> 3'-S-hydroxy-pravastatin-tetranor-CoA [cytoplasm]

911. 3HPVSTETCOAitm (reversible)
   3'-S-hydroxy-pravastatin-tetranor-CoA [cytoplasm] -> 3'-S-hydroxy-pravastatin-tetranor-CoA [mitochondrion]

912. 3HPVSTETCOAitx (reversible)
   3'-S-hydroxy-pravastatin-tetranor-CoA [cytoplasm] -> 3'-S-hydroxy-pravastatin-tetranor-CoA [peroxisome]

913. 3HPVSTETCOAitx
   3'-S-hydroxy-pravastatin-tetranor-CoA [peroxisome] -> 3'-S-hydroxy-pravastatin-tetranor-CoA [cytoplasm]

914. Efflux of 3-S-hydroxy-pravastatin-tetranor into bile
   3'-S-hydroxy-pravastatin-tetranor [cytoplasm] + ATP [cytoplasm] + H2O [cytoplasm] + 0.312993 prot_Q9JL42 [cytoplasm] -> 3'-S-hydroxy-pravastatin-tetranor [extracellular] + ADP [cytoplasm] + H+ [cytoplasm] + Orthophosphate [cytoplasm]
   Genes: Abcc2

915. Exit of 3-S-hydroxy-pravastatin-tetranor into hepatic vein (reversible)
   3'-S-hydroxy-pravastatin-tetranor [extracellular] -> 3'-S-hydroxy-pravastatin-tetranor [cytoplasm]

916. Efflux of 3-S-hydroxy-pravastatin-tetranor into bile
   3'-S-hydroxy-pravastatin-tetranor [cytoplasm] + ATP [cytoplasm] + H2O [cytoplasm] + 0.519734 prot_A0A0N4SWA2 [cytoplasm] -> 3'-S-hydroxy-pravastatin-tetranor [extracellular] + ADP [cytoplasm] + H+ [cytoplasm] + Orthophosphate [cytoplasm]
   Genes: Abcg2

917. Efflux of 3-S-hydroxy-pravastatin-tetranor into bile
   3'-S-hydroxy-pravastatin-tetranor [cytoplasm] + ATP [cytoplasm] + H2O [cytoplasm] + 0.252205 prot_Q9JL39 [cytoplasm] -> 3'-S-hydroxy-pravastatin-tetranor [extracellular] + ADP [cytoplasm] + H+ [cytoplasm] + Orthophosphate [cytoplasm]
   Genes: Abcb11

918. Exit of 3-S-hydroxy-pravastatin-tetranor into hepatic vein
   3'-S-hydroxy-pravastatin-tetranor [cytoplasm] -> 3'-S-hydroxy-pravastatin-tetranor [extracellular]

919. Formation of 3-methoxy-acetaminophen in hepatocytes
   3-hydroxy-acetaminophen + S-Adenosyl-L-Methionine + 0.910841 prot_standard -> 3-methoxy-acetaminophen + S-Adenosyl-L-Homocysteine + H+  (cytoplasm)

920. 3MEACMPitr
   3-methoxy-acetaminophen [cytoplasm] -> 3-methoxy-acetaminophen [endoplasmic_reticulum]

921. 3MEACMPitr (reversible)
   3-methoxy-acetaminophen [endoplasmic_reticulum] -> 3-methoxy-acetaminophen [cytoplasm]

922. Sulphation of 3-methoxy-acetaminophen in hepatocytes
   3-methoxy-acetaminophen + S-Adenosyl-L-Homocysteine + 3'-Phosphoadenylyl Sulfate + 0.910841 prot_standard -> S-Adenosyl-L-Methionine + Adenosine 3,5-Bismonophosphate + sulphate-conjugate-3-methoxy-acetaminophen  (cytoplasm)

923. Thioesterase/ hydrolase for release of des-isoproylpropionic-acid-fluvastatin in hepatocytes
   2 S-Adenosyl-L-Methionine + H2O + des-isoproylpropionic-acid-fluvastatin-CoA + 0.910841 prot_standard -> 2 S-Adenosyl-L-Homocysteine + CoA + 2 H+ + des-isoproylpropionic-acid-fluvastatin  (cytoplasm)

924. Demethylation of AM1A to AM1A4N in hepatocytes
   S-Adenosyl-L-Homocysteine + AM1A (cyclosporine) + H+ + 0.910841 prot_standard -> AM1A4N (cyclosporine) + S-Adenosyl-L-Methionine  (cytoplasm)

925. Efflux of AM1A4N-cyclosporine into bile
   AM1A4N (cyclosporine) [cytoplasm] + ATP [cytoplasm] + H2O [cytoplasm] -> ADP [cytoplasm] + AM1A4N (cyclosporine) [extracellular] + H+ [cytoplasm] + Orthophosphate [cytoplasm]

926. Demethylation of AM1c9 to AM1c4N9 in hepatocytes (alternative mechanism)
   S-Adenosyl-L-Homocysteine + AM1c9 (cyclosporine) + H+ + 0.910841 prot_standard -> AM1c4N9 (cyclosporine) + S-Adenosyl-L-Methionine  (cytoplasm)

927. Efflux of AM1c4N9-cyclosporine into bile
   AM1c4N9 (cyclosporine) [cytoplasm] + ATP [cytoplasm] + H2O [cytoplasm] -> ADP [cytoplasm] + AM1c4N9 (cyclosporine) [extracellular] + H+ [cytoplasm] + Orthophosphate [cytoplasm]

928. Demethylation of AM9 to AM4N9 in hepatocytes
   S-Adenosyl-L-Homocysteine + AM9 (cyclosporine) + H+ + 0.910841 prot_standard -> AM4N9 (cyclosporine) + S-Adenosyl-L-Methionine  (cytoplasm)

929. AM4N9CSitr (reversible)
   AM4N9 (cyclosporine) [cytoplasm] -> AM4N9 (cyclosporine) [endoplasmic_reticulum]

930. AM4N9CSitr
   AM4N9 (cyclosporine) [endoplasmic_reticulum] -> AM4N9 (cyclosporine) [cytoplasm]

931. Efflux of AM4N9-cyclosporine into hepatic vein
   AM4N9 (cyclosporine) [cytoplasm] -> AM4N9 (cyclosporine) [extracellular]

932. Efflux of AM4N9-cyclosporine into hepatic vein (reversible)
   AM4N9 (cyclosporine) [extracellular] -> AM4N9 (cyclosporine) [cytoplasm]

933. Efflux of AM4N9-cyclosporine into bile
   AM4N9 (cyclosporine) [cytoplasm] + ATP [cytoplasm] + H2O [cytoplasm] -> ADP [cytoplasm] + AM4N9 (cyclosporine) [extracellular] + H+ [cytoplasm] + Orthophosphate [cytoplasm]

934. Demethylation of cyclosporine to AM4N in hepatocytes
   S-Adenosyl-L-Homocysteine + cyclosporine + H+ + 0.910841 prot_standard -> AM4N (cyclosporine) + S-Adenosyl-L-Methionine  (cytoplasm)

935. AM4NCSitr
   AM4N (cyclosporine) [cytoplasm] -> AM4N (cyclosporine) [endoplasmic_reticulum]

936. Oxidation of AM4N to AM4N9 in hepatocytes
   AM4N (cyclosporine) [endoplasmic_reticulum] + H+ [endoplasmic_reticulum] + NADPH [endoplasmic_reticulum] + Oxygen [endoplasmic_reticulum] + 0.910841 prot_standard [cytoplasm] -> AM4N9 (cyclosporine) [endoplasmic_reticulum] + H2O [endoplasmic_reticulum] + NADP+ [endoplasmic_reticulum]

937. AM4NCSitr (reversible)
   AM4N (cyclosporine) [endoplasmic_reticulum] -> AM4N (cyclosporine) [cytoplasm]

938. Efflux of AM4N-cyclosporine into bile
   AM4N (cyclosporine) [cytoplasm] + ATP [cytoplasm] + H2O [cytoplasm] -> ADP [cytoplasm] + AM4N (cyclosporine) [extracellular] + H+ [cytoplasm] + Orthophosphate [cytoplasm]

939. Efflux of AM4N (cyclosporine) into portal blood (reversible)
   AM4N (cyclosporine) [extracellular] -> AM4N (cyclosporine) [cytoplasm]

940. Efflux of AM4N (cyclosporine) into portal blood
   AM4N (cyclosporine) [cytoplasm] -> AM4N (cyclosporine) [extracellular]

941. De-lactonization of cerivastatin-M22 to cerivastatin-M1 in hepatocytes
   S-Adenosyl-L-Homocysteine + cerivastatin-M22 + H2O + H+ + 0.910841 prot_standard -> S-Adenosyl-L-Methionine + cerivastatin-M1  (cytoplasm)

942. Exit of cerivastatin-M1 into hepatic vein
   cerivastatin-M1 [cytoplasm] -> cerivastatin-M1 [extracellular]

943. Exit of cerivastatin-M1 into hepatic vein (reversible)
   cerivastatin-M1 [extracellular] -> cerivastatin-M1 [cytoplasm]

944. Efflux of cerivastatin-M1 into bile
   ATP [cytoplasm] + cerivastatin-M1 [cytoplasm] + H2O [cytoplasm] + 0.519734 prot_A0A0N4SWA2 [cytoplasm] -> ADP [cytoplasm] + cerivastatin-M1 [extracellular] + H+ [cytoplasm] + Orthophosphate [cytoplasm]
   Genes: Abcg2

945. De-lactonization of cerivastatin-M31 to cerivastatin-M23 in hepatocytes
   S-Adenosyl-L-Homocysteine + cerivastatin-M31 + H2O + H+ + 0.910841 prot_standard -> S-Adenosyl-L-Methionine + cerivastatin-M23  (cytoplasm)

946. Efflux of cerivastatin-M23 into bile
   ATP [cytoplasm] + cerivastatin-M23 [cytoplasm] + H2O [cytoplasm] + 0.519734 prot_A0A0N4SWA2 [cytoplasm] -> ADP [cytoplasm] + cerivastatin-M23 [extracellular] + H+ [cytoplasm] + Orthophosphate [cytoplasm]
   Genes: Abcg2

947. Exit of cerivastatin-M23 into hepatic vein (reversible)
   cerivastatin-M23 [extracellular] -> cerivastatin-M23 [cytoplasm]

948. Exit of cerivastatin-M23 into hepatic vein
   cerivastatin-M23 [cytoplasm] -> cerivastatin-M23 [extracellular]

949. Exit of des-isoproylpropionic-acid-fluvastatin into hepatic vein
   des-isoproylpropionic-acid-fluvastatin [cytoplasm] -> des-isoproylpropionic-acid-fluvastatin [extracellular]

950. Exit of des-isoproylpropionic-acid-fluvastatin into hepatic vein (reversible)
   des-isoproylpropionic-acid-fluvastatin [extracellular] -> des-isoproylpropionic-acid-fluvastatin [cytoplasm]

951. PAPitr (reversible)
   Adenosine 3,5-Bismonophosphate [cytoplasm] -> Adenosine 3,5-Bismonophosphate [endoplasmic_reticulum]

952. PAPitr
   Adenosine 3,5-Bismonophosphate [endoplasmic_reticulum] -> Adenosine 3,5-Bismonophosphate [cytoplasm]

953. Efflux of sulphate-conjugate-3-methoxy-acetaminophen into hepatic vein
   ATP [cytoplasm] + H2O [cytoplasm] + sulphate-conjugate-3-methoxy-acetaminophen [cytoplasm] -> ADP [cytoplasm] + H+ [cytoplasm] + Orthophosphate [cytoplasm] + sulphate-conjugate-3-methoxy-acetaminophen [extracellular]

954. Oxidation of acetaminophen to 3-OH-acetaminophen in hepatocytes
   acetaminophen/paracetamol [endoplasmic_reticulum] + H+ [endoplasmic_reticulum] + NADPH [endoplasmic_reticulum] + Oxygen [endoplasmic_reticulum] + 0.128863 prot_P15392 [cytoplasm] -> 3-hydroxy-acetaminophen [endoplasmic_reticulum] + H2O [endoplasmic_reticulum] + NADP+ [endoplasmic_reticulum]
   Genes: Cyp2a4

955. 3OHACMPitr (reversible)
   3-hydroxy-acetaminophen [endoplasmic_reticulum] -> 3-hydroxy-acetaminophen [cytoplasm]

956. 3OHACMPitr
   3-hydroxy-acetaminophen [cytoplasm] -> 3-hydroxy-acetaminophen [endoplasmic_reticulum]

957. Efflux of 3-OH-acetaminophen into hepatic vein
   3-hydroxy-acetaminophen [cytoplasm] + ATP [cytoplasm] + H2O [cytoplasm] -> 3-hydroxy-acetaminophen [extracellular] + ADP [cytoplasm] + H+ [cytoplasm] + Orthophosphate [cytoplasm]

958. Oxidation of acetaminophen to 3-OH-acetaminophen in hepatocytes
   acetaminophen/paracetamol [endoplasmic_reticulum] + H+ [endoplasmic_reticulum] + NADPH [endoplasmic_reticulum] + Oxygen [endoplasmic_reticulum] + 0.0342229 prot_F7B9W9 [cytoplasm] -> 3-hydroxy-acetaminophen [endoplasmic_reticulum] + H2O [endoplasmic_reticulum] + NADP+ [endoplasmic_reticulum]
   Genes: Cyp2a5

959. Oxidation of acetaminophen to 3-OH-acetaminophen in hepatocytes
   acetaminophen/paracetamol [endoplasmic_reticulum] + H+ [endoplasmic_reticulum] + NADPH [endoplasmic_reticulum] + Oxygen [endoplasmic_reticulum] + 0.113145 prot_A0A1B0GSV7 [cytoplasm] -> 3-hydroxy-acetaminophen [endoplasmic_reticulum] + H2O [endoplasmic_reticulum] + NADP+ [endoplasmic_reticulum]
   Genes: Cyp2e1

960. Excretion of 4-beta-OH-gliclazide into bile
   4-beta-OH-gliclazide [cytoplasm] + ATP [cytoplasm] + H2O [cytoplasm] -> 4-beta-OH-gliclazide [extracellular] + ADP [cytoplasm] + H+ [cytoplasm] + Orthophosphate [cytoplasm]

961. Excretion of 4-beta-OH-gliclazide into hepatic vein (reversible)
   4-beta-OH-gliclazide [extracellular] -> 4-beta-OH-gliclazide [cytoplasm]

962. 4BHGLZitr (reversible)
   4-beta-OH-gliclazide [cytoplasm] -> 4-beta-OH-gliclazide [endoplasmic_reticulum]

963. 4BHGLZitr
   4-beta-OH-gliclazide [endoplasmic_reticulum] -> 4-beta-OH-gliclazide [cytoplasm]

964. Excretion of 4-beta-OH-gliclazide into hepatic vein
   4-beta-OH-gliclazide [cytoplasm] -> 4-beta-OH-gliclazide [extracellular]

965. Oxidation of gliclazide to 4-beta-OH-gliclazide in hepatocytes
   Gliclazide [endoplasmic_reticulum] + H+ [endoplasmic_reticulum] + NADPH [endoplasmic_reticulum] + Oxygen [endoplasmic_reticulum] + 0.910841 prot_standard [cytoplasm] -> 4-beta-OH-gliclazide [endoplasmic_reticulum] + H2O [endoplasmic_reticulum] + NADP+ [endoplasmic_reticulum]

966. 4HMDGLUCitr
   4-OH-midazolam-glucuronide [endoplasmic_reticulum] -> 4-OH-midazolam-glucuronide [cytoplasm]

967. 4HMDGLUCitr (reversible)
   4-OH-midazolam-glucuronide [cytoplasm] -> 4-OH-midazolam-glucuronide [endoplasmic_reticulum]

968. Efflux of 4-OH-midazolam-glucuronide into hepatic vein
   4-OH-midazolam-glucuronide [cytoplasm] -> 4-OH-midazolam-glucuronide [extracellular]

969. Efflux of 4-OH-midazolam-glucuronide into hepatic vein (reversible)
   4-OH-midazolam-glucuronide [extracellular] -> 4-OH-midazolam-glucuronide [cytoplasm]

970. Glucuronidation of 4-OH-midazolam in enterocytes
   4-OH-midazolam [endoplasmic_reticulum] + 0.0116537 prot_B2RT14 [cytoplasm] + Uridine-5'-Diphosphate-Glucuronate [endoplasmic_reticulum] -> 4-OH-midazolam-glucuronide [endoplasmic_reticulum] + H+ [endoplasmic_reticulum] + Uridine Diphosphate [endoplasmic_reticulum]
   Genes: Ugt1a5

971. Glucuronidation of 4-OH-midazolam in enterocytes
   4-OH-midazolam [endoplasmic_reticulum] + 0.0118198 prot_Q91WH2 [cytoplasm] + Uridine-5'-Diphosphate-Glucuronate [endoplasmic_reticulum] -> 4-OH-midazolam-glucuronide [endoplasmic_reticulum] + H+ [endoplasmic_reticulum] + Uridine Diphosphate [endoplasmic_reticulum]
   Genes: Ugt2b38

972. Glucuronidation of 4-OH-midazolam in enterocytes
   4-OH-midazolam [endoplasmic_reticulum] + 0.00972736 prot_E9PZ30 [cytoplasm] + Uridine-5'-Diphosphate-Glucuronate [endoplasmic_reticulum] -> 4-OH-midazolam-glucuronide [endoplasmic_reticulum] + H+ [endoplasmic_reticulum] + Uridine Diphosphate [endoplasmic_reticulum]
   Genes: Ugt2b34

Subsystem: Drug metabolism